One subsystem of Path2Models BMID000000141220, a genome-scale metabolic model of Escherichia coli O81 (strain ED1a): 5 reactions and 10 genes.
The model assigns no subsystems; reactions are grouped by the KEGG pathway of their KEGG reaction, so a group may be only a fragment of its pathway. Arrows are two-way because the pipeline did not curate directions.

reaction | equation | compartment | EC | gene rule | PMID
L-lysine carboxy-lyase (cadaverine-forming) | H(+) + L-lysinium(1+) ⇌ CO(2) + cadaverine | intracellular | 4.1.1.18 | ECED1_0192 or ECED1_4867 or MetaCyc_GJCU_194_MONOMER or MetaCyc_GJCU_3480_MONOMER or MetaCyc_GJCU_4910_MONOMER | -
L-Phenylalanine:2-oxoglutarate aminotransferase | 2-oxoglutarate + L-phenylalanine ⇌ keto-phenylpyruvate + L-glutamate | intracellular | 2.6.1.1, 2.6.1.24, 2.6.1.42, 2.6.1.5, 2.6.1.57, 2.6.1.58, 2.6.1.60, 2.6.1.7, 2.6.1.9 | ECED1_4768 or ECED1_2370 or ECED1_0958 or MetaCyc_GJCU_973_MONOMER or MetaCyc_GJCU_4815_MONOMER | -
L-phenylalanine:pyruvate aminotransferase | pyruvate + L-phenylalanine ⇌ keto-phenylpyruvate + L-alanine zwitterion | intracellular | 2.6.1.58 | ECED1_0958 or ECED1_2370 or ECED1_4768 | -
L-Lysine:NAD+ 6-oxidoreductase (deaminating) | H2O + L-lysinium(1+) + NAD(+) ⇌ H(+) + NADH(2-) + NH4(+) + allysine zwitterion | intracellular | 1.4.1.18 | - | -
(S)-2-Amino-6-oxohexanoate hydro-lyase (spontaneous) | H(+) + H2O + L-1-piperideine-6-carboxylate ⇌ allysine zwitterion | intracellular | 1.4.1.18 | - | -

Genes: ECED1_0192, ECED1_4867, MetaCyc_GJCU_194_MONOMER, MetaCyc_GJCU_3480_MONOMER, MetaCyc_GJCU_4910_MONOMER, ECED1_4768, ECED1_2370, ECED1_0958, MetaCyc_GJCU_973_MONOMER, MetaCyc_GJCU_4815_MONOMER

Subsystem: Tropane, piperidine and pyridine alkaloid biosynthesis